Glycolysis / Gluconeogenesis in Staphylococcus pettenkoferi
Subsystem of 170573.5 (emmamglass/ProbioticsAndWomensHealth), a genome-scale metabolic model of Staphylococcus pettenkoferi. It holds 29 reactions and 44 genes.
The model file names no subsystems; reactions are grouped by the subsystem or pathway that their identifiers have in BiGG, VMH, KEGG or MetaCyc, so a group may be only a fragment of its pathway.
Identifiers like spet:CEP67_03250 are KEGG genes, often of other species, which seem to stand in for this genome's matching genes.

1. (S)-Lactate:NAD+ oxidoreductase, EC 1.1.1.27
   L-Lactate + NAD <-> NADH + Pyruvate + H+  (cytosol)
   Genes: spet:CEP67_03250 or spet:CEP67_09690

2. pyruvate dehydrogenase E1 component alpha subunit, EC 1.2.4.1, 2.2.1.6, 4.1.1.1
   Pyruvate + TPP + H+ -> CO2 + 2-Hydroxyethyl-ThPP  (cytosol)
   Genes: spet:CEP67_04260 or spet:CEP67_00300 or spet:CEP67_04265 or spet:CEP67_00305

3. 2-(alpha-Hydroxyethyl)thiamine diphosphate:lipoamide, EC 1.2.4.1
   Lipoamide + 2-Hydroxyethyl-ThPP <-> TPP + S-Acetyldihydrolipoamide  (cytosol)
   Genes: spet:CEP67_00300 or spet:CEP67_00305

4. DIHYDLIPACETRANS-RXN, EC 2.3.1.12
   Acetyl-CoA + Dihydrolipoamide <-> S-Acetyldihydrolipoamide + CoA  (cytosol)
   Genes: spet:CEP67_00310

5. pyruvate synthase, EC 1.2.7.-, 1.2.7.1
   2 Oxidizedferredoxin + CoA + Pyruvate <-> 2 Reducedferredoxin + CO2 + Acetyl-CoA + H+  (cytosol)
   Genes: spet:CEP67_01130 or spet:CEP67_01135

6. ATP:pyruvate 2-O-phosphotransferase, EC 2.7.1.40
   ADP + Phosphoenolpyruvate + H+ <-> ATP + Pyruvate  (cytosol)
   Genes: spet:CEP67_02945

7. ATP:alpha-D-glucose 6-phosphotransferase, EC 2.7.1.1, 2.7.1.2
   ALPHA-D-GLUCOSE + ATP <-> 6-O-phosphonato-alpha-D-glucopyranose + ADP + H+  (cytosol)
   Genes: pnr:AT302_01195 or spet:CEP67_02210 or asf:SFBM_0287

8. Protein-N(pai)-phosphohistidine:sugar N(pai)-phosphotransferase, EC 2.7.1.69
   Protein N-pros-phosphohistidine + ALPHA-D-GLUCOSE <-> Protein histidine + 6-O-phosphonato-alpha-D-glucopyranose  (cytosol)
   Genes: spet:CEP67_07085 or spet:CEP67_01695

9. Protein-N(pai)-phosphohistidine:sugar N(pai)-phosphotransferase, EC 2.7.1.69
   Salicin + Protein N-pros-phosphohistidine <-> Salicin-6P + Protein histidine  (cytosol)
   Genes: spet:CEP67_01695

10. Protein-N(pai)-phosphohistidine:sugar N(pai)-phosphotransferase, EC 2.7.1.69
   Ursin + Protein N-pros-phosphohistidine <-> Arbutin-6P + Protein histidine  (cytosol)
   Genes: spet:CEP67_01695

11. RXN-6182, EC 5.3.1.9
   6-O-phosphonato-alpha-D-glucopyranose <-> 6-O-phosphonato-beta-D-fructofuranose  (cytosol)
   Genes: erd:G7062_03030 or spet:CEP67_11665

12. D-fructose 1,6-diphosphatase, EC 3.1.3.11
   1,6-di-O-phosphonato-beta-D-fructofuranose + H2O <-> Phosphate + 6-O-phosphonato-beta-D-fructofuranose  (cytosol)
   Genes: spet:CEP67_06370

13. 6-phosphofructokinase, EC 2.7.1.11
   ATP + 6-O-phosphonato-beta-D-fructofuranose <-> ADP + H+ + 1,6-di-O-phosphonato-beta-D-fructofuranose  (cytosol)
   Genes: spet:CEP67_02950

14. 1,6-Diphosphofructose aldolase, EC 4.1.2.13
   1,6-di-O-phosphonato-beta-D-fructofuranose <-> Glycerone-phosphate + Glyceraldehyde3-phosphate  (cytosol)
   Genes: spet:CEP67_07135

15. Triosephosphate Isomerase, EC 5.3.1.1
   Glyceraldehyde3-phosphate <-> Glycerone-phosphate  (cytosol)
   Genes: spet:CEP67_11190

16. 3-phosphoglyceraldehyde dehydrogenase, EC 1.2.1.12, 1.2.1.59
   NAD + Phosphate + Glyceraldehyde3-phosphate <-> NADH + H+ + 1,3-Bisphospho-D-glycerate  (cytosol)
   Genes: spet:CEP67_02900 or spet:CEP67_11180

17. 3-PGK, EC 2.7.2.3
   3-Phosphoglycerate + ATP <-> 1,3-Bisphospho-D-glycerate + ADP  (cytosol)
   Genes: spet:CEP67_11185

18. ALCOHOL-DEHYDROG-RXN, EC 1.1.1.1, 1.1.1.71
   Ethanol + NAD <-> NADH + H+ + Acetaldehyde  (cytosol)
   Genes: reh:H16_B0517 or reh:H16_B1699 or sca:SCA_2269

19. Aldehyde Dehydrogenase, Putative (Aldh), EC 1.2.1.3, 1.2.1.5
   H2O + NAD + Acetaldehyde <-> NADH + Acetate + 2 H+  (cytosol)
   Genes: spet:CEP67_04025 or spet:CEP67_11725 or sld:T261_0279 or spet:CEP67_04635

20. Acetyl-Coa Synthetase, EC 6.2.1.1
   ATP + CoA + Acetate -> PPi + AMP + Acetyl-CoA + H+  (cytosol)
   Genes: spet:CEP67_03110 or spet:CEP67_07265

21. 2-Phospho-D-glycerate 2,3-phosphomutase, EC 5.4.2.1, 5.4.2.11, 5.4.2.12
   3-Phosphoglycerate <-> 2-Phospho-D-glycerate  (cytosol)
   Genes: cohn:KCTCHS21_26160 or pjd:Pjdr2_2427 or spet:CEP67_11195 or spet:CEP67_06115

22. 14-3-2-protein, EC 4.2.1.11
   2-Phospho-D-glycerate <-> Phosphoenolpyruvate + H2O  (cytosol)
   Genes: spet:CEP67_11200

23. ATP:oxaloacetate carboxy-lyase (transphosphorylating), EC 4.1.1.49
   ATP + Oxaloacetate <-> ADP + CO2 + Phosphoenolpyruvate  (cytosol)
   Genes: spet:CEP67_03355

24. Phosphoglucomutase, EC 5.4.2.2, 5.4.2.5
   Glucose-1-phosphate <-> D-glucose-6-phosphate  (cytosol)
   Genes: spet:CEP67_00115 or salx:SALLE_v1c03860

25. Glucose-6-Phosphate Isomerase, EC 5.1.3.15, 5.3.1.9
   D-glucose-6-phosphate <-> beta-D-Glucose 6-phosphate  (cytosol)
   Genes: erd:G7062_03030 or spet:CEP67_11665

26. Glucokinase, EC 2.7.1.1, 2.7.1.2
   beta-D-Glucose + ATP <-> ADP + H+ + beta-D-Glucose 6-phosphate  (cytosol)
   Genes: pnr:AT302_01195 or spet:CEP67_02210 or asf:SFBM_0287

27. Glucose-6-Phosphate Isomerase, EC 5.3.1.9
   beta-D-Glucose 6-phosphate <-> D-fructose-6-phosphate  (cytosol)
   Genes: erd:G7062_03030 or spet:CEP67_11665

28. Aldose 1-epimerase, EC 5.1.3.3
   D-Glucose <-> beta-D-Glucose  (cytosol)
   Genes: spet:CEP67_05600

29. Enzyme N6-(Dihydrolipoyl)Lysine:Nad+ Oxidoreductase; Dihydrolipoyl Dehydrogenase, EC 1.8.1.4
   NAD + Dihydrolipoamide-E <-> Enzyme N6-(lipoyl)lysine + NADH + H+  (cytosol)
   Genes: spet:CEP67_00315 or spet:CEP67_02075

Genes: spet:CEP67_04260, spet:CEP67_00300, spet:CEP67_04265, spet:CEP67_00305, spet:CEP67_11200, spet:CEP67_03250, spet:CEP67_09690, pnr:AT302_01195, spet:CEP67_02210, asf:SFBM_0287, reh:H16_B0517, reh:H16_B1699, sca:SCA_2269, spet:CEP67_00310, spet:CEP67_01130, spet:CEP67_01135, spet:CEP67_02945, spet:CEP67_11185, spet:CEP67_04025, spet:CEP67_11725, sld:T261_0279, spet:CEP67_04635, spet:CEP67_11190, cohn:KCTCHS21_26160, pjd:Pjdr2_2427, spet:CEP67_11195, spet:CEP67_06115, spet:CEP67_03355, spet:CEP67_00115, salx:SALLE_v1c03860, spet:CEP67_03110, spet:CEP67_07265, spet:CEP67_07085, spet:CEP67_01695, spet:CEP67_06370, spet:CEP67_02950, spet:CEP67_02900, spet:CEP67_11180, erd:G7062_03030, spet:CEP67_11665, spet:CEP67_05600, spet:CEP67_07135, spet:CEP67_00315, spet:CEP67_02075